GCF_964242455.1 (pascalaldo/bigg_models_data): Fatty Acid Degradation
Organism: an organism or community that the file does not name
4 reactions and 1 gene.
The model file names no subsystems; reactions are grouped by the subsystem or pathway that their identifiers have in BiGG, VMH, KEGG or MetaCyc, so a group may be only a fragment of its pathway.

1. Acyl-CoA dehydrogenase (butanoyl-CoA), EC 1.3.1.44, 1.3.1.9, 1.3.99.2
   Crotonoyl-CoA + H+ + NADH → Butanoyl-CoA + NAD+  (cytosol)
   Genes: CLOINNGCF_964242455_10565

2. Acyl-CoA dehydrogenase (hexanoyl-CoA), EC 1.3.1.44
   H+ + Trans-Hex-2-enoyl-CoA + NADH ⇌ Hexanoyl-CoA (n-C6:0CoA) + NAD+  (cytosol)
   Genes: CLOINNGCF_964242455_10565

3. Acyl-CoA dehydrogenase (octanoyl-CoA), EC 1.3.99.3
   NAD+ + Octanoyl-CoA (n-C8:0CoA) ⇌ H+ + NADH + Trans-Oct-2-enoyl-CoA  (cytosol)
   Genes: CLOINNGCF_964242455_10565

4. Acyl-CoA dehydrogenase (tetradecanoyl-CoA), EC 1.3.99.3
   NAD+ + Tetradecanoyl-CoA (n-C14:0CoA) ⇌ H+ + NADH + Trans-Tetradec-2-enoyl-CoA  (cytosol)
   Genes: CLOINNGCF_964242455_10565